Transport [erm, mm] in Saccharomyces cerevisiae S288C
Subsystem of The Consensus Genome-Scale Metabolic Model of Yeast (hongzhonglu/digital_cell_course), a genome-scale metabolic model of Saccharomyces cerevisiae S288C. It holds 30 reactions.

reaction | equation | compartment | EC | gene rule | PMID
r_3759: phosphatidate (1-16:0, 2-16:1) transport, ER membrane-mitochondrial membrane | phosphatidate (1-16:0, 2-16:1) [endoplasmic reticulum membrane] <=> phosphatidate (1-16:0, 2-16:1) [mitochondrial membrane] | several | - | - | -
r_3760: phosphatidate (1-16:1, 2-16:1) transport, ER membrane-mitochondrial membrane | phosphatidate (1-16:1, 2-16:1) [endoplasmic reticulum membrane] <=> phosphatidate (1-16:1, 2-16:1) [mitochondrial membrane] | several | - | - | -
r_3761: phosphatidate (1-18:0, 2-16:1) transport, ER membrane-mitochondrial membrane | phosphatidate (1-18:0, 2-16:1) [endoplasmic reticulum membrane] <=> phosphatidate (1-18:0, 2-16:1) [mitochondrial membrane] | several | - | - | -
r_3762: phosphatidate (1-18:1, 2-16:1) transport, ER membrane-mitochondrial membrane | phosphatidate (1-18:1, 2-16:1) [endoplasmic reticulum membrane] <=> phosphatidate (1-18:1, 2-16:1) [mitochondrial membrane] | several | - | - | -
r_3763: phosphatidate (1-16:0, 2-18:1) transport, ER membrane-mitochondrial membrane | phosphatidate (1-16:0, 2-18:1) [endoplasmic reticulum membrane] <=> phosphatidate (1-16:0, 2-18:1) [mitochondrial membrane] | several | - | - | -
r_3764: phosphatidate (1-16:1, 2-18:1) transport, ER membrane-mitochondrial membrane | phosphatidate (1-16:1, 2-18:1) [endoplasmic reticulum membrane] <=> phosphatidate (1-16:1, 2-18:1) [mitochondrial membrane] | several | - | - | -
r_3765: phosphatidyl-L-serine (1-16:0, 2-16:1) transport, ER membrane-mitochondrial membrane | phosphatidyl-L-serine (1-16:0, 2-16:1) [endoplasmic reticulum membrane] <=> phosphatidyl-L-serine (1-16:0, 2-16:1) [mitochondrial membrane] | several | - | - | -
r_3766: phosphatidyl-L-serine (1-16:1, 2-16:1) transport, ER membrane-mitochondrial membrane | phosphatidyl-L-serine (1-16:1, 2-16:1) [endoplasmic reticulum membrane] <=> phosphatidyl-L-serine (1-16:1, 2-16:1) [mitochondrial membrane] | several | - | - | -
r_3767: phosphatidyl-L-serine (1-18:0, 2-16:1) transport, ER membrane-mitochondrial membrane | phosphatidyl-L-serine (1-18:0, 2-16:1) [endoplasmic reticulum membrane] <=> phosphatidyl-L-serine (1-18:0, 2-16:1) [mitochondrial membrane] | several | - | - | -
r_3768: phosphatidyl-L-serine (1-18:1, 2-16:1) transport, ER membrane-mitochondrial membrane | phosphatidyl-L-serine (1-18:1, 2-16:1) [endoplasmic reticulum membrane] <=> phosphatidyl-L-serine (1-18:1, 2-16:1) [mitochondrial membrane] | several | - | - | -
r_3769: phosphatidyl-L-serine (1-16:0, 2-18:1) transport, ER membrane-mitochondrial membrane | phosphatidyl-L-serine (1-16:0, 2-18:1) [endoplasmic reticulum membrane] <=> phosphatidyl-L-serine (1-16:0, 2-18:1) [mitochondrial membrane] | several | - | - | -
r_3770: phosphatidyl-L-serine (1-16:1, 2-18:1) transport, ER membrane-mitochondrial membrane | phosphatidyl-L-serine (1-16:1, 2-18:1) [endoplasmic reticulum membrane] <=> phosphatidyl-L-serine (1-16:1, 2-18:1) [mitochondrial membrane] | several | - | - | -
r_3771: phosphatidyl-L-serine (1-18:0, 2-18:1) transport, ER membrane-mitochondrial membrane | phosphatidyl-L-serine (1-18:0, 2-18:1) [endoplasmic reticulum membrane] <=> phosphatidyl-L-serine (1-18:0, 2-18:1) [mitochondrial membrane] | several | - | - | -
r_3772: phosphatidyl-L-serine (1-18:1, 2-18:1) transport, ER membrane-mitochondrial membrane | phosphatidyl-L-serine (1-18:1, 2-18:1) [endoplasmic reticulum membrane] <=> phosphatidyl-L-serine (1-18:1, 2-18:1) [mitochondrial membrane] | several | - | - | -
r_3773: phosphatidylethanolamine (1-16:0, 2-16:1) transport, mitochondrial membrane-ER membrane | phosphatidylethanolamine (1-16:0, 2-16:1) [mitochondrial membrane] <=> phosphatidylethanolamine (1-16:0, 2-16:1) [endoplasmic reticulum membrane] | several | - | - | -
r_3774: phosphatidylethanolamine (1-16:1, 2-16:1) transport, mitochondrial membrane-ER membrane | phosphatidylethanolamine (1-16:1, 2-16:1) [mitochondrial membrane] <=> phosphatidylethanolamine (1-16:1, 2-16:1) [endoplasmic reticulum membrane] | several | - | - | -
r_3775: phosphatidylethanolamine (1-18:0, 2-16:1) transport, mitochondrial membrane-ER membrane | phosphatidylethanolamine (1-18:0, 2-16:1) [mitochondrial membrane] <=> phosphatidylethanolamine (1-18:0, 2-16:1) [endoplasmic reticulum membrane] | several | - | - | -
r_3776: phosphatidylethanolamine (1-18:1, 2-16:1) transport, mitochondrial membrane-ER membrane | phosphatidylethanolamine (1-18:1, 2-16:1) [mitochondrial membrane] <=> phosphatidylethanolamine (1-18:1, 2-16:1) [endoplasmic reticulum membrane] | several | - | - | -
r_3777: phosphatidylethanolamine (1-16:0, 2-18:1) transport, mitochondrial membrane-ER membrane | phosphatidylethanolamine (1-16:0, 2-18:1) [mitochondrial membrane] <=> phosphatidylethanolamine (1-16:0, 2-18:1) [endoplasmic reticulum membrane] | several | - | - | -
r_3778: phosphatidylethanolamine (1-16:1, 2-18:1) transport, mitochondrial membrane-ER membrane | phosphatidylethanolamine (1-16:1, 2-18:1) [mitochondrial membrane] <=> phosphatidylethanolamine (1-16:1, 2-18:1) [endoplasmic reticulum membrane] | several | - | - | -
r_3779: phosphatidylethanolamine (1-18:0, 2-18:1) transport, mitochondrial membrane-ER membrane | phosphatidylethanolamine (1-18:0, 2-18:1) [mitochondrial membrane] <=> phosphatidylethanolamine (1-18:0, 2-18:1) [endoplasmic reticulum membrane] | several | - | - | -
r_3780: phosphatidylethanolamine (1-18:1, 2-18:1) transport, mitochondrial membrane-ER membrane | phosphatidylethanolamine (1-18:1, 2-18:1) [mitochondrial membrane] <=> phosphatidylethanolamine (1-18:1, 2-18:1) [endoplasmic reticulum membrane] | several | - | - | -
r_3781: phosphatidylcholine (1-16:0, 2-16:1) transport, ER membrane-mitochondrial membrane | phosphatidylcholine (1-16:0, 2-16:1) [endoplasmic reticulum membrane] <=> phosphatidylcholine (1-16:0, 2-16:1) [mitochondrial membrane] | several | - | - | -
r_3782: phosphatidylcholine (1-16:1, 2-16:1) transport, ER membrane-mitochondrial membrane | phosphatidylcholine (1-16:1, 2-16:1) [endoplasmic reticulum membrane] <=> phosphatidylcholine (1-16:1, 2-16:1) [mitochondrial membrane] | several | - | - | -
r_3783: phosphatidylcholine (1-18:0, 2-16:1) transport, ER membrane-mitochondrial membrane | phosphatidylcholine (1-18:0, 2-16:1) [endoplasmic reticulum membrane] <=> phosphatidylcholine (1-18:0, 2-16:1) [mitochondrial membrane] | several | - | - | -
r_3784: phosphatidylcholine (1-18:1, 2-16:1) transport, ER membrane-mitochondrial membrane | phosphatidylcholine (1-18:1, 2-16:1) [endoplasmic reticulum membrane] <=> phosphatidylcholine (1-18:1, 2-16:1) [mitochondrial membrane] | several | - | - | -
r_3785: phosphatidylcholine (1-16:0, 2-18:1) transport, ER membrane-mitochondrial membrane | phosphatidylcholine (1-16:0, 2-18:1) [endoplasmic reticulum membrane] <=> phosphatidylcholine (1-16:0, 2-18:1) [mitochondrial membrane] | several | - | - | -
r_3786: phosphatidylcholine (1-16:1, 2-18:1) transport, ER membrane-mitochondrial membrane | phosphatidylcholine (1-16:1, 2-18:1) [endoplasmic reticulum membrane] <=> phosphatidylcholine (1-16:1, 2-18:1) [mitochondrial membrane] | several | - | - | -
r_3787: phosphatidylcholine (1-18:0, 2-18:1) transport, ER membrane-mitochondrial membrane | phosphatidylcholine (1-18:0, 2-18:1) [endoplasmic reticulum membrane] <=> phosphatidylcholine (1-18:0, 2-18:1) [mitochondrial membrane] | several | - | - | -
r_3788: phosphatidylcholine (1-18:1, 2-18:1) transport, ER membrane-mitochondrial membrane | phosphatidylcholine (1-18:1, 2-18:1) [endoplasmic reticulum membrane] <=> phosphatidylcholine (1-18:1, 2-18:1) [mitochondrial membrane] | several | - | - | -